One subsystem of Lactobacillus lindneri DSM 20690 = JCM 11027 strain DSM 20690 (Tjmoutinho/Lactobacillus), a genome-scale metabolic model of Fructilactobacillus lindneri DSM 20690 = JCM 11027: 14 reactions and 16 genes.
The model file names no subsystems; reactions are grouped by the subsystem or pathway that their identifiers have in BiGG, VMH, KEGG or MetaCyc, so a group may be only a fragment of its pathway.

1. beta-D-Glucose:NAD+ 1-oxoreductase, EC 1.1.1.118, 1.1.1.47
   NAD + beta-D-Glucose <-> NADH + H+ + Gluconolactone  (cytosol)
   Genes: 1122148_._7_._peg_._602 or 1122148_._7_._peg_._602

2. beta-D-Glucose:NADP+ 1-oxoreductase, EC 1.1.1.119, 1.1.1.47
   NADP + beta-D-Glucose <-> NADPH + H+ + Gluconolactone  (cytosol)
   Genes: 1122148_._7_._peg_._602 or 1122148_._7_._peg_._602

3. ATP:D-ribose 5-phosphotransferase, EC 2.7.1.15
   ATP + D-Ribose <-> ADP + H+ + ribose-5-phosphate  (cytosol)
   Genes: 1122148_._7_._peg_._383

4. ATP:D-ribose-5-phosphate diphosphotransferase, EC 2.7.6.1
   ATP + ribose-5-phosphate <-> AMP + H+ + PRPP  (cytosol)
   Genes: 1122148_._7_._peg_._184 or 1122148_._7_._peg_._257

5. D-Ribose 1,5-phosphomutase, EC 5.4.2.2, 5.4.2.7
   Ribose 1-phosphate <-> ribose-5-phosphate  (cytosol)
   Genes: 1122148_._7_._peg_._1415 or 1122148_._7_._peg_._1416 or 1122148_._7_._peg_._1443

6. ATP:2-dehydro-3-deoxy-D-gluconate 6-phosphotransferase, EC 2.7.1.178, 2.7.1.45
   ATP + 2-keto-3-deoxygluconate <-> ADP + H+ + 2-Keto-3-deoxy-6-phosphogluconate  (cytosol)
   Genes: 1122148_._7_._peg_._637 or 1122148_._7_._peg_._689

7. Deoxyribokinase, EC 2.7.1.15
   ADP + H+ + deoxyribose-5-phosphate <-> ATP + Thyminose  (cytosol)
   Genes: 1122148_._7_._peg_._383

8. ATP:D-Gluconate 6-phosphotransferase, EC 2.7.1.12
   ATP + GLCN <-> ADP + H+ + 6-Phospho-D-gluconate  (cytosol)
   Genes: 1122148_._7_._peg_._874 or 1122148_._7_._peg_._874

9. 6-Phospho-D-gluconate:NADP+ 2-oxidoreductase (decarboxylating), EC 1.1.1.351, 1.1.1.44
   NADP + 6-Phospho-D-gluconate -> NADPH + CO2 + D-Ribulose5-phosphate  (cytosol)
   Genes: 1122148_._7_._peg_._30

10. D-Ribulose-5-phosphate 3-epimerase, EC 5.1.3.1
   D-Ribulose5-phosphate <-> D-Xylulose5-phosphate  (cytosol)
   Genes: 1122148_._7_._peg_._1243

11. D-Xylulose 5-phosphate D-glyceraldehyde-3-phosphate-lyase (adding phosphate; acetyl-phosphate-forming), EC 4.1.2.22, 4.1.2.9
   Phosphate + D-Xylulose5-phosphate -> H2O + Glyceraldehyde3-phosphate + Acetylphosphate  (cytosol)
   Genes: 1122148_._7_._peg_._134

12. D-ribose-5-phosphate aldose-ketose-isomerase, EC 5.3.1.6
   D-Ribulose5-phosphate -> ribose-5-phosphate  (cytosol)

13. beta-D-Glucose-6-phosphate:NADP+ 1-oxoreductase, EC 1.1.1.49
   NADP + beta-D-Glucose 6-phosphate <-> NADPH + H+ + 6-phospho-D-glucono-1-5-lactone  (cytosol)
   Genes: 1122148_._7_._peg_._29

14. 6-Phospho-D-glucono-1,5-lactone lactonohydrolase, EC 3.1.1.31
   H2O + 6-phospho-D-glucono-1-5-lactone -> H+ + 6-Phospho-D-gluconate  (cytosol)
   Genes: 1122148_._7_._peg_._1028 or 1122148_._7_._peg_._166

Genes: 1122148_._7_._peg_._602, 1122148_._7_._peg_._383, 1122148_._7_._peg_._637, 1122148_._7_._peg_._689, 1122148_._7_._peg_._1243, 1122148_._7_._peg_._1028, 1122148_._7_._peg_._166, 1122148_._7_._peg_._184, 1122148_._7_._peg_._257, 1122148_._7_._peg_._30, 1122148_._7_._peg_._134, 1122148_._7_._peg_._874, 1122148_._7_._peg_._29, 1122148_._7_._peg_._1415, 1122148_._7_._peg_._1416, 1122148_._7_._peg_._1443

Subsystem: Pentose phosphate pathway